Path2Models BMID000000141347: Zeatin biosynthesis
Organism: Idiomarina loihiensis (strain ATCC BAA-735 / DSM 15497 / L2-TR)
1 reaction and 1 gene.
The model assigns no subsystems; reactions are grouped by the KEGG pathway of their KEGG reaction, so a group may be only a fragment of its pathway. Arrows are two-way because the pipeline did not curate directions.

- Dimethylallyl diphosphate + polynucleotide ⇌ diphosphate(3-) + tRNA containing 6-isopentenyladenosine in the intracellular. delta2-isopentenyl-diphosphate:tRNA isopentenyltransferase (EC 2.5.1.75, 2.5.1.8), encoded by miaA.